# Aminobenzoate degradation - Geobacillus sp. LC300
KEGG pathway gel00627
Organism: Geobacillus sp. LC300 (Prokaryotes > Bacteria > Bacilli > Geobacillus)
Projected from a reference pathway through KEGG orthologs, so not all of it need apply to this organism.
Only part of this genome's gene assignments is listed here.
Class: Metabolism > Xenobiotics biodegradation and metabolism

Reactions:
  Benzoyl phosphate => Benzoate. Benzoyl phosphate + H2O <=> Benzoate + Orthophosphate (R01421, EC 3.6.1.7). Catalysed by acylphosphatase: IB49_12580.
  Benzamide => Benzoate. Benzamide + H2O <=> Benzoate + Ammonia (R05590, EC 3.5.1.4). Catalysed by amidase: IB49_03125.
